iXL608_Methylocystis bryophila (xinlia/GEM_iXL608): Citric Acid Cycle
Organism: Methylocystis bryophila
8 reactions and 9 genes.
The model file names no subsystems; reactions are grouped by the subsystem or pathway that their identifiers have in BiGG, VMH, KEGG or MetaCyc, so a group may be only a fragment of its pathway.

- 2-Oxoglutarate + CoA + NAD+ → Succinyl-CoA + CO2 + NADH in the cytosol. Oxoglutarate dehydrogenase (EC 1.2.1.52, 1.2.4.2, 1.8.1.4, 2.3.1.61), no gene assigned.
- ATP + CoA + Succinate ⇌ ADP + Phosphate + Succinyl-CoA in the cytosol. Succinyl-CoA synthetase (ADP-forming) (EC 6.2.1.5), encoded by DSM21852_08000 or DSM21852_32950.
- Fumarate + H2O ⇌ L-Malate in the cytosol. Fumarase (EC 4.2.1.2), encoded by DSM21852_03450 or DSM21852_07160.
- L-Malate + NAD+ ⇌ H+ + NADH + Oxaloacetate in the cytosol. Malate dehydrogenase (EC 1.1.1.299, 1.1.1.37), encoded by DSM21852_26360.
- Acetyl-CoA + H2O + Oxaloacetate → Citrate + CoA + H+ in the cytosol. Citrate synthase (EC 2.3.3.1, 2.3.3.16, 2.3.3.3), encoded by DSM21852_11050.
- Citrate ⇌ Cis-Aconitate + H2O in the cytosol. Aconitase (half-reaction A, Citrate hydro-lyase) (EC 4.2.1.3), encoded by DSM21852_04200 or DSM21852_04430.
- Cis-Aconitate + H2O ⇌ Isocitrate in the cytosol. Aconitase (half-reaction B, Isocitrate hydro-lyase) (EC 4.2.1.3), encoded by DSM21852_04200 or DSM21852_04430.
- 2-Oxoglutarate + CO2 + NADPH → Isocitrate + NADP+ in the cytosol. Isocitrate dehydrogenase (NADP) (EC 1.1.1.42), encoded by DSM21852_15280.

Genes: DSM21852_04200, DSM21852_04430, DSM21852_11050, DSM21852_03450, DSM21852_07160, DSM21852_15280, DSM21852_26360, DSM21852_08000, DSM21852_32950